AGORA2 Enterococcus faecalis 79 3: Nucleotide interconversion
Organism: Enterococcus faecalis 79 3
65 reactions and 34 genes.

reaction | equation | compartment | EC | gene rule | PMID
2,3-Cyclic UMP 3-nucleotidohydrolase | 2,3-cyclic UMP(1-) + H2O -> 3-UMP(2-) + H+ | cytosol | 3.1.4.16 | WM7_RS07115 | -
2,3-Cyclic CMP 3-nucleotidohydrolase | 2,3-Cyclic CMP + H2O -> 3-cmp + H+ | cytosol | 3.1.4.16 | WM7_RS07115 | -
2,3-Cyclic AMP 3-nucleotidohydrolase | 2,3-Cyclic AMP + H2O -> 3-AMP(2-) + H+ | cytosol | 3.1.4.16 | WM7_RS07115 | -
2,3-Cyclic GMP 3-nucleotidohydrolase | 2,3-Cyclic GMP + H2O -> 3-GMP + H+ | cytosol | 3.1.4.16 | WM7_RS07115 | -
Adenylate Kinase | AMP + ATP <-> 2 ADP | cytosol | 2.7.4.3 | 1169283.3.265_17.peg | -
adenylate kinase (Inorganic triphosphate) | AMP + triphosphate(5-) <-> ADP + Diphosphate | cytosol | 2.7.4.3 | WM7_RS05160 | -
Adentylate Kinase (GTP) | AMP + GTP <-> ADP + GDP | cytosol | 2.7.4.10, 2.7.4.4 | 1169283.3.265_17.peg | -
Adenylate Cyclase | ATP -> 3,5-cyclic AMP(1-) + Diphosphate | cytosol | 4.6.1.1 | WM7_RS18525 or WM7_RS18525 | -
ADPribose Diphosphatase | ADPribose + H2O -> AMP + 2 H+ + alpha-D-Ribose 5-phosphate | cytosol | 3.6.1.13 | WM7_RS18640 | -
3, 5-Bisphosphate Nucleotidase | H2O + adenosine 3,5-bismonophosphate(4-) -> AMP + phosphate | cytosol | 3.1.3.7, 3.1.3.97 | - | -
ATPcytidine 5-Phosphotransferase | ATP + Cytidine -> ADP + CMP + H+ | cytosol | 2.7.1.213, 2.7.1.48 | WM7_RS10470 | -
cytidine kinase (GTP) | Cytidine + GTP -> CMP + GDP + H+ | cytosol | 2.7.1.213, 2.7.1.48 | WM7_RS10470 | -
Cytidylate Kinase (CMP) | ATP + CMP <-> ADP + CDP | cytosol | 2.7.4.14, 2.7.4.25 | WM7_RS13885 | -
adenylate kinase (CTP) | AMP + CTP <-> ADP + CDP | cytosol | - | 1169283.3.265_17.peg | -
Nucleoside-Diphosphate Kinase (ATP:CDP) | ATP + CDP <-> ADP + CTP | cytosol | 2.7.4.6 | WM7_RS11620 | -
ribonucleoside-triphosphate reductase (CTP) | CTP + Reduced thioredoxin -> dCTP + H2O + Oxidized thioredoxin | cytosol | 1.17.4.2 | WM7_RS18900 | -
adenylate kinase (dCTP) | AMP + dCTP <-> ADP + dCDP | cytosol | - | 1169283.3.265_17.peg | -
Cytidylate Kinase (dCMP) | ATP + dCMP <-> ADP + dCDP | cytosol | 2.7.4.13, 2.7.4.14, 2.7.4.25 | WM7_RS13885 | -
Nucleoside-Diphosphate Kinase (ATP:dCDP) | ATP + dCDP <-> ADP + dCTP | cytosol | 2.7.4.6 | WM7_RS11620 | -
Ribonucleoside-Diphosphate Reductase (CDP) | CDP + Reduced thioredoxin -> dCDP + H2O + Oxidized thioredoxin | cytosol | 1.17.4.1 | (WM7_RS13595 or WM7_RS06775) and WM7_RS06770 and WM7_RS06765 | -
Deoxyadenosine Deaminase | 2-deoxyadenosine + H2O + H+ -> Deoxyinosine + Ammonium | cytosol | 3.5.4.4 | WM7_RS04885 | -
Deoxyadenosine Kinase | ATP + 2-deoxyadenosine -> ADP + dAMP(2-) + H+ | cytosol | 2.7.1.145, 2.7.1.74, 2.7.1.76 | WM7_RS10045 and WM7_RS10045 | -
ATP:AMP Phosphotransferase Ec:2.7.4.11 | ATP + dAMP(2-) <-> ADP + dADP | cytosol | 2.7.4.11 | WM7_RS05160 | -
adenylate kinase (dATP) | AMP + dATP <-> ADP + dADP | cytosol | - | 1169283.3.265_17.peg | -
guanylate kinase (GMPdATP) | dATP + GMP <-> dADP + GDP | cytosol | 2.7.4.8 | WM7_RS07980 or WM7_RS18070 | -
Nucleoside-Diphosphate Kinase (ATP:dADP) | ATP + dADP <-> ADP + dATP | cytosol | 2.7.4.6 | WM7_RS11620 | -
Deoxyuridine Kinase (ATP:Deoxyuridine) | ATP + Deoxyuridine -> ADP + dUMP + H+ | cytosol | 2.7.1.145, 2.7.1.21 | WM7_RS17880 | -
Thymidylate Synthase | dUMP + 5,10-Methylenetetrahydrofolate -> 7,8-Dihydrofolate + dTMP | cytosol | 2.1.1.45 | 1169283.3.1937_20.peg | -
DTMP Kinase | ATP + dTMP -> ADP + dTDP | cytosol | 2.7.4.12, 2.7.4.13, 2.7.4.9 | WM7_RS18950 | -
adenylate kinase (dTTP) | AMP + dTTP <-> ADP + dTDP | cytosol | - | 1169283.3.265_17.peg | -
Nucleoside-Diphosphate Kinase (ATP:dTDP) | ATP + dTDP <-> ADP + dTTP | cytosol | 2.7.4.6 | WM7_RS11620 | -
Deoxyuridine Phosphorylase | Deoxyuridine + phosphate <-> 2-Deoxy-D-ribose 1-phosphate + uracil | cytosol | 2.4.2.1, 2.4.2.2, 2.4.2.3, 2.4.2.4 | (WM7_RS04975 or WM7_RS04970) or WM7_RS04895 | -
Guanosine ribohydrolase | Guanosine + H2O -> Guanine + D-ribose | cytosol | 3.2.2.1 | WM7_RS15530 | -
Inosine hydrolase | H2O + Inosine -> Hypoxanthine + D-ribose | cytosol | 3.2.2.8 | WM7_RS15530 | -
hypoxanthine dehydrogenase | H2O + Hypoxanthine + NAD+ -> H+ + NADH + Xanthine | cytosol | 1.17.1.4 | WM7_RS17950 or WM7_RS17950 | -
Purine-Nucleoside Phosphorylase (Xanthosine) | phosphate + xanthosine <-> alpha-D-Ribose 1-phosphate + Xanthine | cytosol | 2.4.2.-, 2.4.2.1 | WM7_RS04975 or WM7_RS04970 | -
Purine-Nucleoside Phosphorylase (Adenosine) | Adenosine + phosphate <-> Adenine + alpha-D-Ribose 1-phosphate | cytosol | 2.4.2.1 | WM7_RS04970 or WM7_RS04975 | -
adenine deaminase | Adenine + H2O + H+ -> Hypoxanthine + Ammonium | cytosol | 3.5.4.2 | WM7_RS12615 | -
Nucleoside-Diphosphate Kinase (ATP:GDP) | ATP + GDP <-> ADP + GTP | cytosol | 2.7.4.6 | WM7_RS11620 | -
Nucleoside-Diphosphate Kinase (ATP:UDP) | ATP + UDP <-> ADP + UTP | cytosol | 2.7.4.6 | 1169283.3.1474_16.peg | -
CTP Synthase (NH3) | ATP + Ammonium + UTP -> ADP + CTP + 2 H+ + phosphate | cytosol | 6.3.4.2 | WM7_RS12245 | -
UTPcytidine 5-phosphotransferase | Cytidine + UTP -> CMP + H+ + UDP | cytosol | 2.7.1.48 | WM7_RS10470 | -
ribonucleoside-triphosphate reductase (UTP) | Reduced thioredoxin + UTP -> dUTP + H2O + Oxidized thioredoxin | cytosol | 1.17.4.2 | WM7_RS18900 | -
adenylate kinase (dUTP) | AMP + dUTP <-> ADP + dUDP | cytosol | - | 1169283.3.265_17.peg | -
Nucleoside-Diphosphate Kinase (ATP:dUDP) | ATP + dUDP <-> ADP + dUTP | cytosol | 2.7.4.6 | WM7_RS11620 | -
Uridine triphosphate:AMP phosphotransferase | AMP + UTP <-> ADP + UDP | cytosol | 2.7.4.10 | 1169283.3.265_17.peg | -
Ribonucleoside-Diphosphate Reductase (ADP) | ADP + Reduced thioredoxin -> dADP + H2O + Oxidized thioredoxin | cytosol | 1.17.4.1 | WM7_RS06765 and WM7_RS06770 and (WM7_RS13595 or WM7_RS06775) | -
Ribonucleoside-Diphosphate Reductase (GDP) | GDP + Reduced thioredoxin -> dGDP + H2O + Oxidized thioredoxin | cytosol | 1.17.4.1 | WM7_RS06765 and WM7_RS06770 and (WM7_RS06775 or WM7_RS13595) | -
adenylate kinase (dGTP) | AMP + dGTP <-> ADP + dGDP | cytosol | - | 1169283.3.265_17.peg | -
Deoxyguanylate Kinase (dGMP:ATP) | ATP + dGMP <-> ADP + dGDP | cytosol | 2.7.4.12, 2.7.4.13, 2.7.4.8 | WM7_RS07980 or WM7_RS18070 | -
Nucleoside-Diphosphate Kinase (ATP:dGDP) | ATP + dGDP <-> ADP + dGTP | cytosol | 2.7.4.6 | WM7_RS11620 | -
Ribonucleoside-Diphosphate Reductase (UDP) | Reduced thioredoxin + UDP -> dUDP + H2O + Oxidized thioredoxin | cytosol | 1.17.4.1 | WM7_RS06765 and (WM7_RS13595 or WM7_RS06775) and WM7_RS06770 | -
ribonucleoside-triphosphate reductase (ATP) | ATP + Reduced thioredoxin -> dATP + H2O + Oxidized thioredoxin | cytosol | 1.17.4.2 | WM7_RS18900 | -
ribonucleoside-triphosphate reductase (GTP) | GTP + Reduced thioredoxin -> dGTP + H2O + Oxidized thioredoxin | cytosol | 1.17.4.2 | WM7_RS18900 | -
Thymidine Kinase (ATP:Thymidine) | ATP + Thymidine -> ADP + dTMP + H+ | cytosol | 2.7.1.145, 2.7.1.21 | WM7_RS17880 | -
uridylate kinase (UMP) | ATP + UMP -> ADP + UDP | cytosol | 2.7.4.22 | 1169283.3.2603_15.peg | -
Xanthosine hydrolase | H2O + xanthosine -> D-ribose + Xanthine | cytosol | 3.2.2.8 | WM7_RS15530 | -
ATP:Deoxyguanosine 5-Phosphotransferase | ATP + Deoxyguanosine -> ADP + dGMP + H+ | cytosol | 2.7.1.113 | WM7_RS10045 and WM7_RS10045 | -
Adenylosuccinate Synthase | L-aspartate + GTP + IMP -> N6-(1,2-Dicarboxyethyl)-AMP + GDP + 2 H+ + phosphate | cytosol | 6.3.4.4 | 1169283.3.56.peg | -
ITPcytidine 5-phosphotransferase | Cytidine + ITP(3-) -> CMP + H+ + IDP(3-) | cytosol | 2.7.4.14 | WM7_RS13885 | -
Nucleoside-Diphosphate Kinase (ATP:IDP) | ATP + IDP(3-) <-> ADP + ITP(3-) | cytosol | 2.7.4.6 | WM7_RS11620 | -
Guanylate Kinase (GMP:ATP) | ATP + GMP <-> ADP + GDP | cytosol | 2.7.4.8 | WM7_RS07980 or WM7_RS18070 | -
GMP Reductase | GMP + 2 H+ + NADPH -> IMP + NADP+ + Ammonium | cytosol | 1.7.1.7 | 1169283.3.2633.peg | -
IMP Dehydrogenase | H2O + IMP + NAD+ -> H+ + NADH + Xanthosine 5-phosphate | cytosol | 1.1.1.205 | 1169283.3.204_19.peg or 1169283.3.2255_19.peg | -
GMP Synthase | ATP + L-glutamine + H2O + Xanthosine 5-phosphate -> AMP + L-glutamate + GMP + 2 H+ + Diphosphate | cytosol | 6.3.5.2 | 1169283.3.4_17.peg | -

Genes: WM7_RS07115, WM7_RS12615, 1169283.3.265_17.peg, WM7_RS05160, WM7_RS18525, WM7_RS18640, 1169283.3.56.peg, WM7_RS12245, WM7_RS10470, WM7_RS13885, WM7_RS04885, WM7_RS10045, WM7_RS07980, WM7_RS18070, WM7_RS18950, WM7_RS17880, WM7_RS04975, WM7_RS04970, WM7_RS04895, 1169283.3.2633.peg, 1169283.3.4_17.peg, WM7_RS15530, WM7_RS17950, 1169283.3.204_19.peg, 1169283.3.2255_19.peg, WM7_RS11620, 1169283.3.1474_16.peg, WM7_RS06765, WM7_RS06770, WM7_RS13595, WM7_RS06775, WM7_RS18900, 1169283.3.1937_20.peg, 1169283.3.2603_15.peg